TCA cycle VII (acetate-producers) in Nostoc punctiforme
Subsystem of Nostoc-punctiforme (paromita98/RECONSTRUCTION-OF-GENOME-SCALE-METABOLIC-MODEL), a genome-scale metabolic model of Nostoc punctiforme. It holds 26 reactions and 5 genes.

1. (S)-Malate:oxygen oxidoreductase (rxn00264_c0), EC 1.1.5.4, 1.1.3.3
   O2 + L-Malate -> H2O2 + Oxaloacetate  (cytosol)

2. acetyl-CoA:oxaloacetate C-acetyltransferase (thioester-hydrolysing) (rxn00256_c0), EC 2.3.3.3, 2.3.3.16, 2.3.3.1, 4.1.3.7
   H2O + Acetyl-CoA + Oxaloacetate -> H+ + CoA + Citrate  (cytosol)
   Genes: NC_010628_1_6942510_6941401

3. citrate hydroxymutase (rxn00973_c0), EC 4.2.1.3, 4.2.1.4
   Citrate <-> Isocitrate  (cytosol)
   Genes: NC_010628_1_2352457_2355111

4. Isocitrate:NADP+ oxidoreductase (decarboxylating) (rxn00198_c0), EC 1.1.1.42
   NADP + Isocitrate -> CO2 + 2-Oxoglutarate + NADPH  (cytosol)
   Genes: NC_010628_1_6765260_6763857

5. Isocitrate:NADP+ oxidoreductase (decarboxylating) (rxn01387_c0), EC 1.1.1.42
   NADP + Isocitrate <-> H+ + NADPH + Oxalosuccinate  (cytosol)
   Genes: NC_010628_1_6765260_6763857

6. oxalosuccinate carboxy-lyase (2-oxoglutarate-forming) (rxn00199_c0), EC 1.1.1.42
   H+ + Oxalosuccinate -> CO2 + 2-Oxoglutarate  (cytosol)
   Genes: NC_010628_1_6765260_6763857

7. Isocitrate:NADP+ oxidoreductase (rxn15278_c0), EC 1.1.1.42
   NADP + D-threo-Isocitric acid <-> H+ + NADPH + Oxalosuccinate  (cytosol)
   Genes: NC_010628_1_6765260_6763857

8. Isocitrate:NADP+ oxidoreductase (rxn15279_c0), EC 1.1.1.42
   NADP + D-erythro-Isocitric acid <-> H+ + NADPH + Oxalosuccinate  (cytosol)
   Genes: NC_010628_1_6765260_6763857

9. isocitrate hydro-lyase (cis-aconitate-forming) (rxn01388_c0), EC 4.2.1.3, 4.2.1.4
   Isocitrate <-> H2O + cis-Aconitate  (cytosol)
   Genes: NC_010628_1_2352457_2355111

10. citrate hydro-lyase (cis-aconitate-forming) (rxn00974_c0), EC 4.2.1.3, 4.2.1.4
   Citrate <-> H2O + cis-Aconitate  (cytosol)
   Genes: NC_010628_1_2352457_2355111

11. isocitrate hydro-lyase (cis-aconitate-forming) (rxn15280_c0), EC 4.2.1.3, 4.2.1.4
   D-threo-Isocitric acid <-> H2O + cis-Aconitate  (cytosol)
   Genes: NC_010628_1_2352457_2355111

12. isocitrate hydro-lyase (cis-aconitate-forming) (rxn15281_c0), EC 4.2.1.3, 4.2.1.4
   D-erythro-Isocitric acid <-> H2O + cis-Aconitate  (cytosol)
   Genes: NC_010628_1_2352457_2355111

13. citrate hydroxymutase (rxn15171_c0), EC 4.2.1.3, 4.2.1.4
   Citrate <-> D-threo-Isocitric acid  (cytosol)
   Genes: NC_010628_1_2352457_2355111

14. Isocitrate:NADP+ oxidoreductase (decarboxylating) (rxn15022_c0), EC 1.1.1.42
   NADP + D-threo-Isocitric acid -> CO2 + 2-Oxoglutarate + NADPH  (cytosol)
   Genes: NC_010628_1_6765260_6763857

15. citrate hydroxymutase (rxn15172_c0), EC 4.2.1.3, 4.2.1.4
   Citrate <-> D-erythro-Isocitric acid  (cytosol)
   Genes: NC_010628_1_2352457_2355111

16. Isocitrate:NADP+ oxidoreductase (decarboxylating) (rxn15023_c0), EC 1.1.1.42
   NADP + D-erythro-Isocitric acid -> CO2 + 2-Oxoglutarate + NADPH  (cytosol)
   Genes: NC_010628_1_6765260_6763857

17. (S)-malate hydro-lyase (fumarate-forming) (rxn00799_c0), EC 4.2.1.2
   L-Malate <-> H2O + Fumarate  (cytosol)
   Genes: NC_010628_1_3176410_3177783

18. fumarate reductase (rxn08527_c0), EC 1.3.5.1
   Fumarate + Menaquinol 8 -> Succinate + Menaquinone 8  (cytosol)
   Genes: NC_010628_1_3432224_3430503

19. fumarate reductase complex (i.e. FRD, involved in anaerobic respiration, repressed in aerobic respiration) (rxn09272_c0), EC 1.3.5.1
   Succinate + Ubiquinone-8 -> Fumarate + Ubiquinol-8  (cytosol)
   Genes: NC_010628_1_3432224_3430503

20. fumarate reductase (rxn08528_c0), EC 1.3.5.1
   Fumarate + 2-Demethylmenaquinol 8 -> Succinate + 2-Demethylmenaquinone 8  (cytosol)
   Genes: NC_010628_1_3432224_3430503

21. Succinic dehydrogenase (rxn09417_c0), EC 1.3.5.1
   Succinate + Ubiquinone-6 -> Fumarate + Ubiquinol-6  (cytosol)
   Genes: NC_010628_1_3432224_3430503

22. succinate dehydrogenase (menaquinol 7:0 proton) (rxn13706_c0), EC 1.3.5.1
   Fumarate [cytosol] + mql7 [extracellular space] <-> Succinate [cytosol] + Menaquinone 7 [extracellular space]
   Genes: NC_010628_1_3432224_3430503

23. succinate dehydrogenase (methylmenaquinol 7: 0proton) (rxn13707_c0), EC 1.3.5.1
   Fumarate [cytosol] + methymenaquinol 7 [extracellular space] -> Succinate [cytosol] + methylmenaquinone 7 [extracellular space]
   Genes: NC_010628_1_3432224_3430503

24. Malate dehydrogenase (menaquinone 8 as acceptor) (rxn08901_c0), EC 1.1.5.4, 1.1.3.3
   L-Malate + Menaquinone 8 -> Oxaloacetate + Menaquinol 8  (cytosol)

25. FAD-dependent malate dehydrogenase (rxn08900_c0), EC 1.1.5.4, 1.1.3.3
   L-Malate + Ubiquinone-8 -> Oxaloacetate + Ubiquinol-8  (cytosol)

26. MDH4 (rxn10985_c0), EC 1.1.5.4, 1.1.3.3
   L-Malate + Menaquinone6 -> Oxaloacetate + Menaquinol6  (cytosol)

Genes: NC_010628_1_6765260_6763857, NC_010628_1_6942510_6941401, NC_010628_1_3176410_3177783, NC_010628_1_2352457_2355111, NC_010628_1_3432224_3430503